Transport, solvent extrusion in an organism or community that the file does not name
Subsystem of SRR9220442.asm1 (Gibbons-Lab/2021_microbiome_course_data), a genome-scale metabolic model of an organism or community that the file does not name. It holds 3 reactions and 2 genes.
The model file names no subsystems; reactions are grouped by the subsystem or pathway that their identifiers have in BiGG, VMH, KEGG or MetaCyc, so a group may be only a fragment of its pathway.

reaction | equation | compartment | EC | gene rule | PMID
Chloramphenicol extrusion via ABC system | ATP [cytosol] + Chloramphenicol [cytosol] + H2O [cytosol] → ADP [cytosol] + Chloramphenicol [extracellular space] + H+ [cytosol] + Phosphate [cytosol] | several | - | k141_17_496 | -
Formaldehyde extrusion  pp | Formaldehyde [cytosol] + H+ [periplasm] → Formaldehyde [periplasm] + H+ [cytosol] | several | - | k141_11_151 | -
Phenylethanol extrusiont via ABC system | ATP [cytosol] + H2O [cytosol] + Phenylethyl alcohol [cytosol] → ADP [cytosol] + H+ [cytosol] + Phenylethyl alcohol [extracellular space] + Phosphate [cytosol] | several | - | k141_17_496 | -